BP (cumbof/muODE): N10-formyl-tetrahydrofolate biosynthesis
Organism: an organism or community that the file does not name
15 reactions and 6 genes.

- Homocysteine + 5-Methyltetrahydrofolate → L-Methionine + Tetrahydrofolate in the cytosol. 5-Methyltetrahydrofolate:L-homocysteine S-methyltransferase (EC 2.1.1.13), no gene assigned.
- NAD + Tetrahydrofolate ⇌ H+ + NADH + Dihydrofolate in the cytosol. 5,6,7,8-Tetrahydrofolate:NAD+ oxidoreductase (EC 1.5.1.3), encoded by ABXX02000001_1_207.
- NADP + Tetrahydrofolate ⇌ H+ + NADPH + Dihydrofolate in the cytosol. 5,6,7,8-Tetrahydrofolate:NADP+ oxidoreductase (EC 1.5.1.3), encoded by ABXX02000001_1_207.
- NAD + Dihydrofolate ⇌ H+ + NADH + Folate in the cytosol. Dihydrofolate:NAD+ oxidoreductase (EC 1.5.1.3), encoded by ABXX02000001_1_207.
- H+ + NADPH + Folate → NADP + Dihydrofolate in the cytosol. Dihydrofolate:NADP+ oxidoreductase (EC 1.5.1.3), encoded by ABXX02000001_1_207.
- 2 H+ + 2 NADPH + Folate → 2 NADP + Tetrahydrofolate in the cytosol. 5,6,7,8-tetrahydrofolate:NADP+ oxidoreductase (EC 1.5.1.3), encoded by ABXX02000001_1_207.
- H2O + Glycine + 5-10-Methylenetetrahydrofolate ⇌ L-Serine + Tetrahydrofolate in the cytosol. 5,10-Methylenetetrahydrofolate:glycine hydroxymethyltransferase (EC 2.1.2.1), encoded by ABXX02000003_1_328.
- L-Serine + H4MPT → H2O + Glycine + 5,10-Methylenetetrahydromethanopterin in the cytosol. 5,10-methylenetetrahydromethanopterin:glycine hydroxymethyltransferase (EC 2.1.2.1), encoded by ABXX02000003_1_328. Closed in the default model.
- NAD + Glycine + Tetrahydrofolate → CO2 + NADH + NH3 + 5-10-Methylenetetrahydrofolate in the cytosol. glycine synthase (EC 1.8.1.4), encoded by ABXX02000003_1_378.
- NADP + 5-10-Methylenetetrahydrofolate ⇌ NADPH + 5-10-Methenyltetrahydrofolate in the cytosol. 5,10-methylenetetrahydrofolate:NADP+ oxidoreductase (EC 1.5.1.5), encoded by ABXX02000003_1_68.
- H2O + 5-10-Methenyltetrahydrofolate ⇌ H+ + 10-Formyltetrahydrofolate in the cytosol. 5,10-Methenyltetrahydrofolate 5-hydrolase(decyclizing) (EC 3.5.4.9), encoded by ABXX02000003_1_68.
- 5-10-Methylenetetrahydrofolate + dUMP → Dihydrofolate + dTMP in the cytosol. 5,10-Methylenetetrahydrofolate:dUMP C-methyltransferase (EC 2.1.1.45), encoded by ABXX02000001_1_208.
- 5-10-Methylenetetrahydrofolate + dUMP + FMNH2 ⇌ H+ + FMN + Tetrahydrofolate + dTMP in the cytosol. TMDSf (EC 2.1.1.45), encoded by ABXX02000001_1_208.
- 2 H+ + 2 NADH + Folate → 2 NAD + Tetrahydrofolate in the cytosol. 5,6,7,8-Tetrahydrofolate:NAD+ oxidoreductase (EC 1.5.1.3), encoded by ABXX02000001_1_207.
- 5-Methyltetrahydropteroyltri-L-glutamate + Selenohomocysteine ⇌ Tetrahydropteroyltri-L-glutamate + Selenomethionine in the cytosol. 5-methyltetrahydropteroyltri-L-glutamate:L-selenohomocysteine Se-methyltransferase (EC 2.1.1.14), encoded by ABXX02000003_1_177.